Organism: Mus musculus
Category: Metabolic
Propagated by homology from PW042582

## Summary
A triglyceride (TG, triacylglycerol, TAG, or triacylglyceride) is an ester derived from glycerol and three fatty acids. Triglycerides are the main constituents of body fat in humans and other animals, as well as vegetable fat. They are also present in the blood to enable the bidirectional transference of adipose fat and blood glucose from the liver, and are a major component of human skin oils. (Wikipedia) De novo biosynthesis of triglycerides is also known as the phosphatidic acid pathway, and it is mainly associated with the liver and adipose tissue. All membrane-localized enzymes are coloured dark green in the image. First, dihydroxyacetone phosphate (or glycerone phosphate) from glycolysis is used by the cytosolic enzyme glycerol-3-phosphate dehydrogenase [NAD(+)] to synthesize sn-glycerol 3-phosphate. Second, the mitochondrial outer membrane enzyme glycerol-3-phosphate acyltransferase esterifies an acyl-group to the sn-1 position of sn-glycerol 3-phosphate to form 1-acyl-sn-glycerol 3-phosphate (lysophosphatidic acid or LPA). The next three steps are localized to the endoplasmic reticulum membrane. The enzyme 1-acyl-sn-glycerol-3-phosphate acyltransferase converts LPA into phosphatidic acid (1,2-diacyl-sn-glycerol 3-phosphate) by esterifying an acyl-group to the sn-2 position of the glycerol backbone. Next, magnesium-dependent phosphatidate phosphatase catalyzes the conversion of phosphatidic acid into diacylglycerol. Last, the enzyme diacylglycerol O-acyltransferase synthesizes triacylglycerol from diacylglycerol and a fatty acyl-CoA.

## Proteins
Glycerol-3-phosphate dehydrogenase [NAD(+)], cytoplasmic (Gpd1, P13707)

## Metabolites
Coenzyme A; DG(i-22:0/14:0/0:0); Dihydroxyacetone phosphate; Glycerol 3-phosphate; Hydrogen Ion; Isodocosanoyl-CoA; LysoPA(i-22:0/0:0); NAD; NADH; Octanoyl-CoA; PA(i-22:0/14:0); Phosphate; Tetradecanoyl-CoA ; TG(i-22:0/14:0/8:0); Water

## Reactions among these elements
1. Dihydroxyacetone phosphate + NADH => Glycerol 3-phosphate + NAD; enzyme: Glycerol-3-phosphate dehydrogenase [NAD(+)], cytoplasmic (Gpd1)
2. Isodocosanoyl-CoA + Glycerol 3-phosphate => Coenzyme A + LysoPA(i-22:0/0:0); enzyme: Glycerol-3-phosphate acyltransferase (Gpam)
3. LysoPA(i-22:0/0:0) + Tetradecanoyl-CoA  => Coenzyme A + PA(i-22:0/14:0); enzyme: 1-Acyl-sn-glycerol-3-phosphate acyltransferase (Agpat2)
4. PA(i-22:0/14:0) + Water => DG(i-22:0/14:0/0:0) + Phosphate; enzyme: Phosphatidate phosphatase (Lpin1)
5. DG(i-22:0/14:0/0:0) + Octanoyl-CoA => TG(i-22:0/14:0/8:0) + Coenzyme A; enzyme: Diacylglycerol O-acyltransferase

Pathway: De Novo Triacylglycerol Biosynthesis TG(i-22:0/14:0/8:0) (PW150475)